Path2Models BMID000000141672: Reactions with no subsystem
Organism: Buchnera aphidicola subsp. Acyrthosiphon pisum (strain APS)
101 reactions and 115 genes.

- H(+) + thioredoxin + trioxidosulfanidosulfate(1-) + O-acetyl-L-serine zwitterion ⇌ thioredoxin disulfide + acetate + L-cysteine zwitterion + HSO(3)(-) in the intracellular. O3-acetyl-L-serine:thiosulfate 2-amino-2-carboxyethyltransferase (reducing, L-cysteine-forming) (EC 2.5.1.47, 2.5.1.49, 4.2.99.8), encoded by BU066.
- thioredoxin + ribonucleoside diphosphate ⇌ thioredoxin disulfide + H2O + 2'-deoxyribonucleoside diphosphate in the intracellular. 2'-Deoxyribonucleoside diphosphate:oxidized-thioredoxin 2'-oxidoreductase (EC 1.17.4.1), encoded by MetaCyc_BU178_MONOMER or MetaCyc_BU179_MONOMER.
- pyruvate + 2-Hydroxyethyl-ThPP ⇌ H(+) + 2-acetyllactate + Thiamine diphosphate in the intracellular. 2-Acetolactate pyruvate-lyase (carboxylating) (EC 2.2.1.6), encoded by BU225 or BU226.
- (2S)-2-isopropylmalate(2-) ⇌ (2R,3S)-3-isopropylmalate(2-) in the intracellular. 3-isopropylmalate dehydratase (EC 4.2.1.33), encoded by BUpL06 or BUpL07.
- NAD(+) + (2R,3S)-3-isopropylmalate(2-) ⇌ NADH(2-) + CO(2) + 4-methyl-2-oxopentanoate in the intracellular. RXN-13158.c (EC 1.1.1.85), encoded by BUpL05.
- CoA + pyruvate + NAD(+) ⇌ NADH(2-) + CO(2) + acetyl-CoA(4-) in the intracellular. pyruvate:NAD+ 2-oxidoreductase (CoA-acetylating) (EC 1.2.1.-, 1.2.1.51, 1.2.4.1, 1.8.1.4, 2.3.1.12), encoded by BU205 or BU206 or BU207 or MetaCyc_BU205_MONOMER or MetaCyc_BU206_MONOMER or MetaCyc_BU207_MONOMER.
- alpha-D-glucosamine 1-phosphate(1-) + acetyl-CoA(4-) ⇌ N-acetyl-alpha-D-glucosamine 1-phosphate(2-) + CoA in the intracellular. GLUCOSAMINE1PACETYL-RXN, encoded by MetaCyc_BU027_MONOMER.
- CoA + a [pyruvate dehydrogenase E2 protein] N6-S-acetyldihydrolipoyl-L-lysine ⇌ a [pyruvate dehydrogenase E2 protein] N6-dihydrolipoyl-L-lysine + acetyl-CoA(4-) in the intracellular. MNXR24111_i (EC 2.3.1.12), encoded by MetaCyc_BU206_MONOMER.
- H(+) + NADH(2-) + a [pyruvate dehydrogenase E2 protein] N6-lipoyl-L-lysine ⇌ a [pyruvate dehydrogenase E2 protein] N6-dihydrolipoyl-L-lysine + NAD(+) in the intracellular. MNXR24110_i (EC 1.8.1.4), encoded by MetaCyc_BU207_MONOMER.
- CoA + 2-oxoglutarate + NAD(+) ⇌ NADH(2-) + CO(2) + succinyl-CoA(5-) in the intracellular. 2-Oxoglutarate dehydrogenase complex (EC 1.2.1.52, 1.2.4.2, 1.8.1.4, 2.3.1.61), encoded by BU207 or BU302 or BU303.
- 2 H(+) + 2-oxoglutarate + Enzyme N6-(lipoyl)lysine ⇌ CO(2) + [Dihydrolipoyllysine-residue succinyltransferase] S-succinyldihydrolipoyllysine in the intracellular. 2-oxoglutarate:[dihydrolipoyllysine-residue succinyltransferase]-lipoyllysine 2-oxidoreductase (decarboxylating, acceptor-succinylating) (EC 1.2.4.2), encoded by BU207 or BU302 or BU303.
- CoA + 2-oxoglutarate + NAD(+) ⇌ NADH(2-) + CO(2) + succinyl-CoA in the intracellular. MNXR61625_i, encoded by MetaCyc_BU207_MONOMER or MetaCyc_BU302_MONOMER or MetaCyc_BU303_MONOMER.
- H(+) + a [2-oxoglutarate dehydrogenase E2 protein] N6-dihydrolipoyl-L-lysine + succinyl-CoA ⇌ CoA + a [2-oxoglutarate dehydrogenase E2 protein] N6-S-succinyldihydrolipoyl-L-lysine in the intracellular. MNXR63852_i (EC 2.3.1.61), encoded by MetaCyc_BU303_MONOMER.
- 2 H(+) + a [2-oxoglutarate dehydrogenase E2 protein] N6-lipoyl-L-lysine + 2-oxoglutarate ⇌ a [2-oxoglutarate dehydrogenase E2 protein] N6-S-succinyldihydrolipoyl-L-lysine + CO(2) in the intracellular. MNXR19607_i (EC 1.2.4.2), encoded by MetaCyc_BU302_MONOMER.
- H(+) + pyruvate + a [pyruvate dehydrogenase E2 protein] N6-lipoyl-L-lysine ⇌ CO(2) + a [pyruvate dehydrogenase E2 protein] N6-S-acetyldihydrolipoyl-L-lysine in the intracellular. MNXR24112_i (EC 1.2.4.1), encoded by MetaCyc_BU205_MONOMER.
- CO(2) + an acetoacetyl-[acp] + holo-[acyl-carrier protein] ⇌ acetyl-[acyl-carrier protein] + a malonyl-[acp] in the intracellular. MNXR47463_i (EC 2.3.1.41), encoded by MetaCyc_BU092_MONOMER.
- CO(2) + a 3-oxoacyl-[acp] + holo-[acyl-carrier protein] ⇌ a 2,3,4-saturated fatty acyl-[acp] + a malonyl-[acp] in the intracellular. MNXR36837_i (EC 2.3.1.41), encoded by MetaCyc_BU092_MONOMER.
- H(+) + NADH(2-) + a trans-2-enoyl-[acyl-carrier protein] ⇌ a 2,3,4-saturated fatty acyl-[acp] + NAD(+) in the intracellular. MNXR20330_i (EC 1.3.1.9), encoded by MetaCyc_BU265_MONOMER.
- 3 H(+) + 2 NADH(2-) + L-histidine zwitterion ⇌ L-histidinol(1+) + H2O + 2 NAD(+) in the intracellular. L-Histidinol:NAD+ oxidoreductase (EC 1.1.1.23), encoded by BU100.
- 5 H(+) + NADH(2-) + L-glutamine residue ⇌ 4 H(+) + an ubiquinol + NAD(+) in the intracellular. MNXR62045_i (EC 1.6.5.3), encoded by MetaCyc_BU164_MONOMER or MetaCyc_BU166_MONOMER or MetaCyc_BU165_MONOMER or MetaCyc_BU163_MONOMER or MetaCyc_BU162_MONOMER or MetaCyc_BU161_MONOMER or MetaCyc_BU160_MONOMER or MetaCyc_BU159_MONOMER or MetaCyc_BU158_MONOMER or MetaCyc_BU157_MONOMER or MetaCyc_BU156_MONOMER or MetaCyc_BU155_MONOMER or MetaCyc_BU154_MONOMER.
- H(+) + NADH(2-) + beta-D-fructofuranose 6-phosphate(2-) ⇌ NAD(+) + D-mannitol 1-phosphate in the intracellular. MNXR37190_i (EC 1.1.1.17), encoded by MetaCyc_BU571_MONOMER.
- NADH(2-) + CO(2) + D-ribulose 5-phosphate(2-) ⇌ 6-phosphonatooxy-D-gluconate + NAD(+) in the intracellular. MNXR22552_i (EC 1.1.1.-), no gene assigned.
- 2 H(+) + NADH(2-) + sirohydrochlorin ⇌ H(+) + precorrin-2(7-) + NAD(+) in the intracellular. MNXR61936_i (EC 1.3.1.76), no gene assigned.
- H(+) + NADH(2-) + lipoamide ⇌ (R)-dihydrolipoamide + NAD(+) in the intracellular. Dihydrolipoamide:NAD+ oxidoreductase (EC 1.8.1.4), encoded by MetaCyc_BU207_MONOMER.
- (R)-dihydrolipoamide + acetyl-CoA(4-) ⇌ CoA + S-acetyldihydrolipoamide in the intracellular. MNXR55828_i (EC 2.3.1.12), encoded by MetaCyc_BU206_MONOMER.
- lipoamide + pyruvate ⇌ S-acetyldihydrolipoamide + CO(2) in the intracellular. PYRUVATEDECARB-RXN, encoded by MetaCyc_BU205_MONOMER.
- 2-oxoglutarate + lipoamide ⇌ S-succinyl-dihydrolipoamide + CO(2) in the intracellular. RXN0-1146, encoded by MetaCyc_BU302_MONOMER.
- (R)-dihydrolipoamide + succinyl-CoA ⇌ CoA + S-succinyl-dihydrolipoamide in the intracellular. DIHYDLIPSUCCTRANS-RXN, encoded by MetaCyc_BU303_MONOMER.
- H2O + NAD(+) + a primary alcohol ⇌ H(+) + NADH(2-) + alkyl hydroperoxide in the intracellular. MNXR62107_i (EC 1.8.1.-), encoded by MetaCyc_BU182_MONOMER.
- dihydrolipoate + NAD(+) ⇌ lipoate + NADH(2-) + H(+) in the intracellular. RXN0-1131, encoded by MetaCyc_BU207_MONOMER.
- DNA + NAD(+) + (deoxynucleotides)(m) ⇌ AMP + beta-nicotinamide D-ribonucleotide + (deoxynucleotides)(m) in the intracellular. MNXR61938_i (EC 6.5.1.2), encoded by MetaCyc_BU067_MONOMER.
- H2O + (S)-2,3,4,5-tetrahydrodipicolinate(2-) + succinyl-CoA ⇌ CoA + L-2-succinylamino-6-oxoheptanedioate(3-) in the intracellular. MNXR64196_i (EC 2.3.1.117), encoded by MetaCyc_BU229_MONOMER.
- hypoxanthine + 5-phosphoribosyl diphosphate ⇌ IMP(2-) + diphosphate(3-) in the intracellular. HYPXPRIBOSYLTRAN-RXN, encoded by MetaCyc_BU195_MONOMER.
- 2-C-methyl-D-erythritol 4-phosphate(2-) + CTP(3-) ⇌ 4-diphosphocytidyl-2-C-methylerythritol: C14H25N3O14P2 + diphosphate(3-) in the intracellular. RXN0-277, encoded by MetaCyc_BU420_MONOMER.
- a tRNA: + Dimethylallyl diphosphate ⇌ prenyl-tRNA: + diphosphate(3-) in the intracellular. RXN-4543, encoded by MetaCyc_BU569_MONOMER.
- Farnesyl diphosphate + 8 Isopentenyl diphosphate ⇌ 8 diphosphate(3-) + Undecaprenyl diphosphate in the intracellular. RXN-6605, encoded by MetaCyc_BU236_MONOMER.
- a tRNA: + Isopentenyl diphosphate ⇌ a tRNA containing N6-dimethylallyladenosine + diphosphate(3-) in the intracellular. TRNA-ISOPENTENYLTRANSFERASE-RXN, encoded by MetaCyc_BU569_MONOMER.
- diphosphate(3-) + a di-trans, poly-cis-polyisoprenyl diphosphate ⇌ a di-trans, poly-cis-polyisoprenyl diphosphate + Isopentenyl diphosphate in the intracellular. MNXR64217_i (EC 2.5.1.-), no gene assigned.
- di-trans,poly-cis-decaprenyl diphosphate: C50H84O7P2 + Isopentenyl diphosphate ⇌ diphosphate(3-) + di-trans,poly-cis-undecaprenyl diphosphate: C55H92O7P2 in the intracellular. DECAPCISTRANSFER-RXN, encoded by MetaCyc_BU236_MONOMER.
- 2'-deoxyribonucleoside triphosphate + DNA ⇌ diphosphate(3-) + DNA in the intracellular. Deoxynucleoside triphosphate:DNA deoxynucleotidyltransferase (EC 2.7.7.31, 2.7.7.49, 2.7.7.7), encoded by MetaCyc_BU011_MONOMER or MetaCyc_BU238_MONOMER or MetaCyc_BU248_MONOMER or MetaCyc_BU354_MONOMER or MetaCyc_BU431_MONOMER or MetaCyc_BU445_MONOMER or MetaCyc_BU481_MONOMER.
- DNA ⇌ DNA + a nucleoside monophosphate in the intracellular. MNXR36846_i (EC 3.1.11.2), encoded by MetaCyc_BU455_MONOMER or MetaCyc_BU454_MONOMER or MetaCyc_BU453_MONOMER.
- a nucleoside monophosphate ⇌ RNase II degradation substrate mRNA in the intracellular. MNXR36848_i (EC 3.1.13.1), encoded by MetaCyc_BU266_MONOMER.
- diphosphate(3-) + RNA ⇌ RNA + ribonucleoside triphosphate in the intracellular. MNXR14612_i (EC 2.7.7.48, 2.7.7.6), encoded by MetaCyc_BU025_MONOMER or MetaCyc_BU033_MONOMER or MetaCyc_BU034_MONOMER or MetaCyc_BU499_MONOMER.
- RNA + ribonucleoside diphosphate ⇌ RNA + phosphate in the intracellular. MNXR17217_i (EC 2.7.7.56, 2.7.7.8), encoded by MetaCyc_BU373_MONOMER.
- a tRNA: + ATP ⇌ a tRNA containing a 3' CCA end + a tRNA: + diphosphate(3-) in the intracellular. TRNA-ADENYLYLTRANSFERASE-RXN, encoded by MetaCyc_BU061_MONOMER.
- H(+) + 2 phosphate ⇌ diphosphate(3-) + H2O in the intracellular. diphosphate phosphohydrolase (EC 3.6.1.1), encoded by MetaCyc_BU088_MONOMER.
- a tRNA: + S-adenosyl-L-methionine ⇌ S-adenosyl-L-homocysteine + tRNA containing N1-methylguanine: in the intracellular. TRNA-GUANINE-N1--METHYLTRANSFERASE-RXN, encoded by MetaCyc_BU396_MONOMER.
- an rRNA: + RRNA + S-adenosyl-L-methionine ⇌ S-adenosyl-L-homocysteine + RRNA CONTAINING N6-METHYLADENINE in the intracellular. RRNA-ADENINE-N6--METHYLTRANSFERASE-RXN, encoded by MetaCyc_BU141_MONOMER.
- 2 S-adenosyl-L-methionine + uroporphyrin III ⇌ 2 S-adenosyl-L-homocysteine + sirohydrochlorin in the intracellular. UROPORIIIMETHYLTRANS-RXN, no gene assigned.
- a tRNA: + S-adenosyl-L-methionine ⇌ S-adenosyl-L-homocysteine + tRNA containing 5-methylaminomethyl-2-thiouridylate in the intracellular. 2.1.1.61-RXN, encoded by MetaCyc_BU261_MONOMER.
- S-adenosyl-L-homocysteine + H2O ⇌ adenosine + homocysteine zwitterion in the intracellular. RXN-5656, encoded by MetaCyc_MONOMER_5659.
- 5-methyltetrahydrofolate(2-) + homocysteine zwitterion ⇌ (6S)-5,6,7,8-tetrahydrofolate + L-methionine zwitterion in the intracellular. RXN-6301, encoded by MetaCyc_BU030_MONOMER.
- 2 H(+) + an epoxyqueuosine34 in tRNA + adenine + L-methionine zwitterion ⇌ a 7-aminomethyl-7-deazaguanosine34 in tRNA + S-adenosyl-L-methionine in the intracellular. MNXR24120_i (EC 2.4.99.17), encoded by MetaCyc_BU132_MONOMER.
- 2 5'-deoxyadenosine + 2 L-methionine zwitterion + a [lipoyl-carrier protein] N6-lipoyl-L-lysine ⇌ 2 S-adenosyl-L-methionine + a [lipoyl-carrier protein] N6-octanoyl-L-lysine + 2 hydrogen sulfide in the intracellular. MNXR63990_i (EC 2.8.1.8), encoded by MetaCyc_BU269_MONOMER.
- an octanoyl-[acp] + lipoylprotein ⇌ a [lipoyl-carrier protein] N6-octanoyl-L-lysine + holo-[acyl-carrier protein] in the intracellular. MNXR63989_i (EC 2.3.1.181), encoded by MetaCyc_BU268_MONOMER.
- H(+) + biotin + 2 5'-deoxyadenosine + 2 L-methionine zwitterion + an unsulfurated sulfur acceptor ⇌ dethiobiotin(1-) + 2 S-adenosyl-L-methionine + S-sulfanyl-[acceptor] in the intracellular. MNXR49040_i (EC 2.8.1.6), encoded by MetaCyc_BU291_MONOMER.
- S-sulfanyl-[acceptor] + a sulfur donor: H2S + dethiobiotin(1-) ⇌ an unsulfurated sulfur acceptor + 9-mercaptodethiobiotin in the intracellular. RXN-5984, encoded by MetaCyc_BU291_MONOMER.
- (6S)-5,6,7,8-tetrahydrofolate + N-formylmethionyl-tRNA(fMet) ⇌ 10-formyltetrahydrofolate(2-) + L-methionyl-tRNA(fMet) in the intracellular. MNXR62026_i (EC 2.1.2.9), encoded by MetaCyc_BU497_MONOMER.
- (6S)-5,6,7,8-tetrahydrofolate + L-glutamate + ATP ⇌ THF-L-glutamate: C24H29N8O9 + ADP + phosphate in the intracellular. RXN-6102, encoded by MetaCyc_BU167_MONOMER.
- Undecaprenyl diphosphate + H2O ⇌ all-trans-undecaprenyl phosphate + phosphate in the intracellular. RXN-6635, encoded by MetaCyc_BU062_MONOMER.
- all-trans-undecaprenyl phosphate + UDP-N-acetylmuramoyl-L-alanyl-gamma-D-glutamyl-L-lysyl-D-alanyl-D-alanine(3-) ⇌ undecaprenyldiphosphonato-N-acetylmuramoyl-L-alanyl-D-gamma-glutamyl-L-lysyl-D-alanyl-D-alanine + UMP(2-) in the intracellular. PHOSNACMURPENTATRANSLYS-RXN, encoded by MetaCyc_BU219_MONOMER.
- ATP + UMP(2-) ⇌ ADP + UDP in the intracellular. UMPKI-RXN, encoded by MetaCyc_BU233_MONOMER.
- 4-diphosphocytidyl-2-C-methylerythritol: C14H25N3O14P2 + ATP ⇌ 4-diphosphocytidyl-2-C-methylerythritol 2-phosphate: C14H26N3O17P3 + ADP in the intracellular. R142-RXN, encoded by MetaCyc_BU170_MONOMER.
- 2-ammonio-2-deoxy-D-glucopyranose 6-phosphate(1-) ⇌ alpha-D-glucosamine 1-phosphate(1-) in the intracellular. PHOSGLUCOSAMINEMUT-RXN, encoded by MetaCyc_BU381_MONOMER.
- DNA with G-A mismatch ⇌ DNA with removed adenine mismatch leaving an AP site in the intracellular. MNXR24146_i, encoded by MetaCyc_BU552_MONOMER.
- H(+) + an oxidized flavodoxin + NADPH ⇌ a reduced flavodoxin + NADP(+) in the intracellular. MNXR20356_i (EC 1.18.1.2), encoded by MetaCyc_BU581_MONOMER.
- H(+) + NADPH + a 3-oxoacyl-[acp] ⇌ NADP(+) + a (3R)-3-hydroxyacyl-[acyl-carrier protein] in the intracellular. MNXR19616_i (EC 1.1.1.100), encoded by MetaCyc_BU351_MONOMER.
- H(+) + (S)-2-hydroxy-2-ethyl-3-oxobutanoate + NADPH ⇌ (2R,3R)-2,3-dihydroxy-3-methylpentanoate + NADP(+) in the intracellular. MNXR3146_i (EC 1.1.1.86), encoded by MetaCyc_BU599_MONOMER.
- H2O + dGDP + an oxidized NrdH glutaredoxin-like protein ⇌ GDP(2-) + a reduced NrdH glutaredoxin-like protein in the intracellular. MNXR63988_i (EC 1.17.4.-), encoded by MetaCyc_BU178_MONOMER or MetaCyc_BU179_MONOMER.
- H2O + AMINOACYL-PEPTIDE ⇌ a peptide in the intracellular. CYTOSOL-AMINOPEPTIDASE-RXN, encoded by MetaCyc_BU367_MONOMER.
- H2O + a peptide with a leader sequence ⇌ a leader sequence + a peptide in the intracellular. MNXR61786_i (EC 3.4.21.89), encoded by MetaCyc_BU259_MONOMER.
- 2 H(+) + 2 superoxide ⇌ hydrogen peroxide + dioxygen in the intracellular. superoxide:superoxide oxidoreductase (EC 1.15.1.1), encoded by MetaCyc_BU189_MONOMER.
- ubiquinol-8: C49H78O4 + dioxygen ⇌ Ubiquinone-8 + 2 H2O in the intracellular. CYT-UBIQUINOL-OXID-RXN, encoded by MetaCyc_BU472_MONOMER or MetaCyc_BU471_MONOMER or MetaCyc_BU470_MONOMER or MetaCyc_BU469_MONOMER.
- dioxygen + (S)-dihydroorotate ⇌ hydrogen peroxide + orotate in the intracellular. DIHYDROOROTOX-RXN, encoded by MetaCyc_BU362_MONOMER.
- an oxidized electron acceptor + 5-methyltetrahydrofolate(2-) ⇌ AH2 + (6R)-5,10-methenyltetrahydrofolate in the intracellular. 1.7.99.5-RXN, encoded by MetaCyc_BU046_MONOMER.
- H2O + (6R)-5,10-methenyltetrahydrofolate ⇌ H(+) + (6S)-5-formyltetrahydrofolate(2-) in the intracellular. MNXR2272_i, encoded by MetaCyc_BU289_MONOMER.
- beta-D-fructofuranose 6-phosphate(2-) + D-glyceraldehyde 3-phosphate ⇌ D-xylulose 5-phosphate(2-) + D-erythrose 4-phosphate(2-) in the intracellular. F6PTRANSKETOZRXN-RXN, encoded by MetaCyc_BU094_MONOMER.
- phosphate + propanoyl-CoA ⇌ CoA + propanoyl phosphate in the intracellular. MNXR62082_i (EC 2.3.1.-), encoded by MetaCyc_BU176_MONOMER.
- H(+) + queuine + a guanine34 in tRNA ⇌ guanine + queuosine at position 34 of a tRNA in the intracellular. MNXR62085_i (EC 2.4.2.29), encoded by MetaCyc_BU133_MONOMER.
- 4 H(+) + H2O + 4 porphobilinogen(1-) ⇌ 4 H(+) + 4 NH4(+) + hydroxymethylbilane in the intracellular. MNXR37222_i (EC 2.5.1.61), encoded by MetaCyc_BU591_MONOMER.
- keto-phenylpyruvate + L-glutamate ⇌ L-phenylalanine + 2-oxoglutarate in the intracellular. HISCBACSU-RXN, encoded by MetaCyc_BU101_MONOMER.
- H2O + N-substituted aminoacyl-tRNA ⇌ an N-substituted amino acid + polynucleotide in the intracellular. MNXR61873_i (EC 3.1.1.29), encoded by MetaCyc_BU190_MONOMER.
- RNase III mRNA processing substrate ⇌ RNase III processing product mRNA + 2 a single-stranded RNA in the intracellular. MNXR19663_i (EC 3.1.26.3), encoded by MetaCyc_BU258_MONOMER.
- a tRNA precursor with a 5' extension and a short 3' extension ⇌ a single-stranded RNA + a tRNA precursor with a short 3' extension in the intracellular. MNXR19665_i (EC 3.1.26.5), encoded by MetaCyc_BU014_MONOMER.
- adenosine 3',5'-bisphosphate: C10H15N5O10P2 + H2O ⇌ AMP + phosphate in the intracellular. RXN-5730, encoded by MetaCyc_BU561_MONOMER.
- 5,10-methenyl-tetrahydropteroyl-[γ-Glu](n) + H2O ⇌ an N10-formyl-tetrahydrofolate in the intracellular. MNXR22733_i (EC 3.5.4.9), encoded by MetaCyc_BU486_MONOMER.
- ATP + an N10-formyl-tetrahydrofolate + L-glutamate ⇌ ADP + an N10-formyl-tetrahydrofolate + phosphate in the intracellular. MNXR37110_i (EC 6.3.2.17), encoded by MetaCyc_BU167_MONOMER.
- cyclobutadipyrimidine ⇌ DNA-Adjacent-Pyrimidines in the intracellular. MNXR61929_i (EC 4.1.99.3), encoded by MetaCyc_BU300_MONOMER.
- D-ribose 5-phosphate + uracil ⇌ H2O + pseudouridine 5'-phosphate(2-) in the intracellular. PSEUDOURIDYLATE-SYNTHASE-RXN, encoded by MetaCyc_BU199_MONOMER or MetaCyc_BU348_MONOMER or MetaCyc_BU401_MONOMER.
- a 3'-terminal unsaturated sugar + a 5'-phosphopolynucleotide ⇌ a DNA containing abasic site in the intracellular. MNXR20028_i (EC 4.2.99.18), encoded by MetaCyc_BU119_MONOMER.
- peptidylproline (ω = 180) ⇌ peptidylproline (ω = 0) in the intracellular. MNXR49336_i (EC 5.2.1.8), encoded by MetaCyc_BU140_MONOMER or MetaCyc_BU478_MONOMER or MetaCyc_BU533_MONOMER.
- a tRNA pseudouridine38-40 ⇌ a tRNA uridine38-40 in the intracellular. MNXR48354_i (EC 5.4.99.12), encoded by MetaCyc_BU375_MONOMER.
- a folylpolyglutamate(n): + L-glutamate + ATP ⇌ a folylpolyglutamate(n+1): + phosphate + ADP in the intracellular. RXN-3742, encoded by MetaCyc_BU167_MONOMER.
- H(+) + (R)-pantothenate ⇌ beta-alanine zwitterion + (R)-pantolactone in the intracellular. MNXR22737_i (EC 6.3.2.-), encoded by MetaCyc_BU196_MONOMER.
- glycine + L-tyrosine zwitterion + L-aspartate(1-) + L-lysinium(1+) + L-threonine zwitterion + L-isoleucine zwitterion + L-leucine zwitterion + L-valine zwitterion + L-argininium(1+) + L-asparagine zwitterion + glutamate(1-) + L-glutamine zwitterion + L-proline + L-histidine zwitterion + L-alanine zwitterion + L-serine + L-cysteine zwitterion + L-methionine zwitterion + L-phenylalanine + L-tryptophan zwitterion + AMP + GMP(3-) + CMP + UMP(2-) + dAMP + dGMP(2-) + dCMP(2-) + dTMP + glycogen + ATP → ADP + phosphate + biomass in the biomass. BIOMASS_REACTION, no gene assigned.
- H2O + a [protein]-L-histidine + D-fructofuranose 1-phosphate(2-) ⇌ keto-D-fructose + 3'-phospho-L-histidine in the intracellular. MNXR61950_i (EC 2.7.1.69), encoded by MetaCyc_BU064_MONOMER or MetaCyc_BU356_MONOMER or MetaCyc_BU065_MONOMER or MetaCyc_BU063_MONOMER.
- 3'-phospho-L-histidine + alpha-lactose ⇌ lactose 6-phosphate + a [protein]-L-histidine in the intracellular. MNXR62005_i (EC 2.7.1.69), encoded by MetaCyc_BU064_MONOMER or MetaCyc_BU356_MONOMER or MetaCyc_BU065_MONOMER or MetaCyc_BU063_MONOMER.
- sucrose + 3'-phospho-L-histidine ⇌ a [protein]-L-histidine + sugar phosphate in the intracellular. MNXR61610_i (EC 2.7.1.69), encoded by MetaCyc_BU064_MONOMER or MetaCyc_BU356_MONOMER or MetaCyc_BU065_MONOMER or MetaCyc_BU063_MONOMER.
- pyruvate + 3'-phospho-L-histidine ⇌ a [protein]-L-histidine + phosphoenolpyruvate in the intracellular. MNXR61613_i (EC 2.7.3.9), encoded by MetaCyc_BU064_MONOMER.
- a tetrahydrofolate-glutamate + ATP + L-glutamate ⇌ a tetrahydrofolate-glutamate + ADP + phosphate in the intracellular. MNXR37108_i (EC 6.3.2.17), encoded by MetaCyc_BU167_MONOMER.
- a 5,10-methylene-tetrahydrofolate + ATP + L-glutamate ⇌ a 5,10-methylene-tetrahydrofolate + ADP + phosphate in the intracellular. MNXR37935_i (EC 6.3.2.17), encoded by MetaCyc_BU167_MONOMER.

Genes: BU066, BU225, BU226, BU205, BU206, BU207, MetaCyc_BU205_MONOMER, MetaCyc_BU206_MONOMER, MetaCyc_BU207_MONOMER, BU302, BU303, BUpL05, BUpL06, BUpL07, BU100, MetaCyc_BU027_MONOMER, MetaCyc_BU195_MONOMER, MetaCyc_BU381_MONOMER, MetaCyc_BU289_MONOMER, MetaCyc_BU132_MONOMER, MetaCyc_BU552_MONOMER, MetaCyc_BU420_MONOMER, MetaCyc_BU302_MONOMER, MetaCyc_BU303_MONOMER, MetaCyc_BU581_MONOMER, MetaCyc_BU064_MONOMER, MetaCyc_BU356_MONOMER, MetaCyc_BU065_MONOMER, MetaCyc_BU063_MONOMER, MetaCyc_BU178_MONOMER, MetaCyc_BU179_MONOMER, MetaCyc_BU268_MONOMER, MetaCyc_BU269_MONOMER, MetaCyc_BU351_MONOMER, MetaCyc_BU092_MONOMER, MetaCyc_BU265_MONOMER, MetaCyc_BU367_MONOMER, MetaCyc_BU164_MONOMER, MetaCyc_BU166_MONOMER, MetaCyc_BU165_MONOMER, MetaCyc_BU163_MONOMER, MetaCyc_BU162_MONOMER, MetaCyc_BU161_MONOMER, MetaCyc_BU160_MONOMER, MetaCyc_BU159_MONOMER, MetaCyc_BU158_MONOMER, MetaCyc_BU157_MONOMER, MetaCyc_BU156_MONOMER, MetaCyc_BU155_MONOMER, MetaCyc_BU154_MONOMER, MetaCyc_BU571_MONOMER, MetaCyc_BU599_MONOMER, MetaCyc_BU472_MONOMER, MetaCyc_BU471_MONOMER, MetaCyc_BU470_MONOMER, MetaCyc_BU469_MONOMER, MetaCyc_BU189_MONOMER, MetaCyc_BU362_MONOMER, MetaCyc_BU046_MONOMER, MetaCyc_BU182_MONOMER, MetaCyc_BU141_MONOMER, MetaCyc_BU030_MONOMER, MetaCyc_BU396_MONOMER, MetaCyc_BU261_MONOMER, MetaCyc_BU497_MONOMER, MetaCyc_BU094_MONOMER, MetaCyc_BU176_MONOMER, MetaCyc_BU229_MONOMER, MetaCyc_BU133_MONOMER, MetaCyc_BU591_MONOMER, MetaCyc_BU569_MONOMER, MetaCyc_BU236_MONOMER, MetaCyc_BU101_MONOMER, MetaCyc_BU170_MONOMER, MetaCyc_BU233_MONOMER, MetaCyc_BU011_MONOMER, MetaCyc_BU238_MONOMER, MetaCyc_BU248_MONOMER, MetaCyc_BU354_MONOMER, MetaCyc_BU431_MONOMER, MetaCyc_BU445_MONOMER, MetaCyc_BU481_MONOMER, MetaCyc_BU025_MONOMER, MetaCyc_BU033_MONOMER, MetaCyc_BU034_MONOMER, MetaCyc_BU499_MONOMER, MetaCyc_BU061_MONOMER, MetaCyc_BU373_MONOMER, MetaCyc_BU219_MONOMER, MetaCyc_BU291_MONOMER, MetaCyc_BU190_MONOMER, MetaCyc_BU455_MONOMER, MetaCyc_BU454_MONOMER, MetaCyc_BU453_MONOMER, MetaCyc_BU266_MONOMER, MetaCyc_BU258_MONOMER, MetaCyc_BU014_MONOMER, MetaCyc_BU561_MONOMER, MetaCyc_MONOMER_5659, MetaCyc_BU259_MONOMER, MetaCyc_BU486_MONOMER, MetaCyc_BU088_MONOMER, MetaCyc_BU062_MONOMER, MetaCyc_BU300_MONOMER, MetaCyc_BU199_MONOMER, MetaCyc_BU348_MONOMER, MetaCyc_BU401_MONOMER, MetaCyc_BU119_MONOMER, MetaCyc_BU140_MONOMER, MetaCyc_BU478_MONOMER, MetaCyc_BU533_MONOMER, MetaCyc_BU375_MONOMER, MetaCyc_BU167_MONOMER, MetaCyc_BU196_MONOMER, MetaCyc_BU067_MONOMER